C3M10 (sirno/niche_expansion_data): Inorganic Ion Transport and Metabolism
Organism: an organism or community that the file does not name
36 reactions and 34 genes.
The model file names no subsystems; reactions are grouped by the subsystem or pathway that their identifiers have in BiGG, VMH, KEGG or MetaCyc, so a group may be only a fragment of its pathway.

1. Arsenate reductase, EC 1.20.4.1
   Arsenate + 2 Reduced glutathione => Arsenite + Oxidized glutathione + H2O  (cytosol)
   Genes: SEED_fig_6666666_304727_peg_825

2. Calcium / sodium antiporter (1:1)
   Calcium [cytosol] + Sodium [periplasm] <=> Sodium [cytosol] + Calcium [periplasm]
   Genes: SEED_fig_6666666_304727_peg_3735

3. Cadmium (+2) transport in via permease (no H+)
   Cadmium [periplasm] => Cadmium [cytosol]

4. Chloride transport out via proton antiport (2:1) (periplasm)
   H+ [cytosol] + 2 Chloride [periplasm] => 2 Chloride [cytosol] + H+ [periplasm]

5. Cobalt II transport via ABC system periplasm I
   ATP [cytosol] + H2O [cytosol] + Co2+ [periplasm] => ADP [cytosol] + Co2+ [cytosol] + H+ [cytosol] + Phosphate [cytosol]
   Genes: SEED_fig_6666666_304727_peg_4131

6. Cuprous Oxidase (Cu+1), EC 1.16.3
   4 Cu+ + 4 H+ + O2 => 4 Cu2+ + 2 H2O  (periplasm)
   Genes: SEED_fig_6666666_304727_peg_436

7. FMNH2-dependent monooxygenase, EC 1.14.14.5
   Reduced FMN + Isethionic acid + O2 => FMN + Glycolaldehyde + H+ + H2O + Sulfite  (cytosol)

8. FMNH2-dependent monooxygenase (methanesulfonate), EC 1.14.14.5
   Reduced FMN + Methanesulfonate + O2 => Formaldehyde + FMN + H+ + H2O + Sulfite  (cytosol)

9. FMNH2-dependent monooxygenase (ethanesulfonate)
   Ethanesulfonate + Reduced FMN + O2 => Acetaldehyde + FMN + H+ + H2O + Sulfite  (cytosol)

10. FMNH2-dependent monooxygenase (butanesulfonate), EC 1.14.14.5
   Butanesulfonate + Reduced FMN + O2 => Butanal + FMN + H+ + H2O + Sulfite  (cytosol)

11. Iron (II) transport via ABC system (periplasm)
   ATP [cytosol] + H2O [cytosol] + Fe2+ [periplasm] => ADP [cytosol] + Fe2+ [cytosol] + H+ [cytosol] + Phosphate [cytosol]
   Genes: SEED_fig_6666666_304727_peg_1631 or SEED_fig_6666666_304727_peg_532

12. Iron transport from ferric-dicitrate via ABC system (periplasm)
   ATP [cytosol] + H2O [cytosol] + Fe(III)dicitrate [periplasm] => ADP [cytosol] + 2 Citrate [cytosol] + Fe3+ [cytosol] + H+ [cytosol] + Phosphate [cytosol]
   Genes: SEED_fig_6666666_304727_peg_2819

13. Fe-enterobactin transport via ABC system (periplasm), EC 3.6.3.34
   ATP [cytosol] + H2O [cytosol] + Fe-enterobactin [periplasm] => ADP [cytosol] + Fe-enterobactin [cytosol] + H+ [cytosol] + Phosphate [cytosol]
   Genes: SEED_fig_6666666_304727_peg_2819

14. Fe-enterobactin reduction (Fe(III)-unloading)
   2 Fe-enterobactin + Reduced riboflavin => 2 Enterochelin + 2 Fe2+ + 2 H+ + Riboflavin  (cytosol)

15. Enterochelin Esterase, EC 3.1.1
   Enterochelin + 3 H2O => 3 2,3-dihydroxybenzoylserine + 3 H+  (cytosol)

16. Enterochelin transport (secretion periplasm)
   Enterochelin [periplasm] + H+ [periplasm] => H+ [cytosol] + Enterochelin [extracellular space]

17. Ferroxidase, EC 1.16.3.1
   4 Fe2+ + 4 H+ + O2 => 4 Fe3+ + 2 H2O  (periplasm)
   Genes: SEED_fig_6666666_304727_peg_436

18. Iron (III) transport via ABC system (periplasm to cytoplasm), EC 3.6.3.30
   ATP [cytosol] + H2O [cytosol] + Fe3+ [periplasm] => ADP [cytosol] + Fe3+ [cytosol] + H+ [cytosol] + Phosphate [cytosol]
   Genes: SEED_fig_6666666_304727_peg_2213 and SEED_fig_6666666_304727_peg_2216 and SEED_fig_6666666_304727_peg_3739

19. Magnesium (Mg+2) ABC transporter (ubtake, periplasm), EC 3.6.3.2
   ATP [cytosol] + H2O [cytosol] + Magnesium [periplasm] => ADP [cytosol] + H+ [cytosol] + Magnesium [cytosol] + Phosphate [cytosol]
   Genes: SEED_fig_6666666_304727_peg_4306

20. Manganese Mn2 transport via ABC system periplasm, EC 3.6.3.35
   ATP [cytosol] + H2O [cytosol] + Mn2+ [periplasm] => ADP [cytosol] + H+ [cytosol] + Mn2+ [cytosol] + Phosphate [cytosol]
   Genes: SEED_fig_6666666_304727_peg_4131

21. Molybdate transport via ABC system (periplasm), EC 3.6.3.29
   ATP [cytosol] + H2O [cytosol] + Molybdate [periplasm] => ADP [cytosol] + H+ [cytosol] + Molybdate [cytosol] + Phosphate [cytosol]
   Genes: SEED_fig_6666666_304727_peg_3739 or SEED_fig_6666666_304727_peg_384 or (SEED_fig_6666666_304727_peg_338 and SEED_fig_6666666_304727_peg_339 and SEED_fig_6666666_304727_peg_340)

22. Nitrious oxide transport (diffusion)
   Nitrous oxide [periplasm] <=> Nitrous oxide [cytosol]
   Genes: none (spontaneous)

23. Sodium transport out via proton antiport (cytoplasm to periplasm)
   Sodium [cytosol] + H+ [periplasm] => H+ [cytosol] + Sodium [periplasm]
   Genes: SEED_fig_6666666_304727_peg_3063

24. Ammonia reversible transport (periplasm)
   Ammonium [periplasm] <=> Ammonium [cytosol]
   Genes: SEED_fig_6666666_304727_peg_1645 (can also be spontaneous)

25. Nickel transport via ABC system (uptake, periplasm), EC 3.6.3.24
   ATP [cytosol] + H2O [cytosol] + Nickel [periplasm] => ADP [cytosol] + H+ [cytosol] + Nickel [cytosol] + Phosphate [cytosol]
   Genes: SEED_fig_6666666_304727_peg_1186 or SEED_fig_6666666_304727_peg_1893 or SEED_fig_6666666_304727_peg_3561 or SEED_fig_6666666_304727_peg_4131 or SEED_fig_6666666_304727_peg_4710 or (SEED_fig_6666666_304727_peg_1186 and SEED_fig_6666666_304727_peg_1893) or (SEED_fig_6666666_304727_peg_1186 and SEED_fig_6666666_304727_peg_4710) or (SEED_fig_6666666_304727_peg_1893 and SEED_fig_6666666_304727_peg_3246) or (SEED_fig_6666666_304727_peg_1186 and SEED_fig_6666666_304727_peg_1893 and SEED_fig_6666666_304727_peg_4710)

26. Nitrate transport in via nitrite antiport (periplasm)
   Nitrite [cytosol] + Nitrate [periplasm] => Nitrate [cytosol] + Nitrite [periplasm]
   Genes: SEED_fig_6666666_304727_peg_3208

27. O2 transport via diffusion (periplasm)
   O2 [periplasm] <=> O2 [cytosol]
   Genes: none (spontaneous)

28. Phosphate transport via ABC system (uptake, periplasm), EC 3.6.3.27
   ATP [cytosol] + H2O [cytosol] + Phosphate [periplasm] => ADP [cytosol] + H+ [cytosol] + 2 Phosphate [cytosol]
   Genes: SEED_fig_6666666_304727_peg_2528

29. Salmochelin S4 Fe III transport via ABC system periplasm
   ATP [cytosol] + H2O [cytosol] + Salmochelin-S4-Fe-III [periplasm] => ADP [cytosol] + H+ [cytosol] + Phosphate [cytosol] + Salmochelin-S4-Fe-III [cytosol]
   Genes: SEED_fig_6666666_304727_peg_2725

30. Salmochelin S4 Fe III reduction Fe III unloading
   Reduced riboflavin + 2 Salmochelin-S4-Fe-III => 2 Fe2+ + 2 H+ + Riboflavin + 2 Salmochelin-S4  (cytosol)

31. Salmochelin S4 transport secretion periplasm
   H+ [periplasm] + Salmochelin-S4 [periplasm] => H+ [cytosol] + Salmochelin-S4 [extracellular space]

32. Sulfate transport via ABC system (periplasm), EC 3.6.3.25
   ATP [cytosol] + H2O [cytosol] + Sulfate [periplasm] => ADP [cytosol] + H+ [cytosol] + Phosphate [cytosol] + Sulfate [cytosol]
   Genes: SEED_fig_6666666_304727_peg_3739 or SEED_fig_6666666_304727_peg_384 or (SEED_fig_6666666_304727_peg_338 and SEED_fig_6666666_304727_peg_339 and SEED_fig_6666666_304727_peg_340)

33. Thiosulfate transport via ABC system (periplasm), EC 3.6.3.25
   ATP [cytosol] + H2O [cytosol] + Thiosulfate [periplasm] => ADP [cytosol] + H+ [cytosol] + Phosphate [cytosol] + Thiosulfate [cytosol]
   Genes: SEED_fig_6666666_304727_peg_3739 or SEED_fig_6666666_304727_peg_384

34. Zinc (Zn+2) transport via ABC system (periplasm), EC 3.6.3.5
   ATP [cytosol] + H2O [cytosol] + Zinc [periplasm] => ADP [cytosol] + H+ [cytosol] + Phosphate [cytosol] + Zinc [cytosol]
   Genes: SEED_fig_6666666_304727_peg_1228 or SEED_fig_6666666_304727_peg_4092 or SEED_fig_6666666_304727_peg_4131 or (SEED_fig_6666666_304727_peg_1228 and SEED_fig_6666666_304727_peg_1230) or (SEED_fig_6666666_304727_peg_1227 and SEED_fig_6666666_304727_peg_1228 and SEED_fig_6666666_304727_peg_1230)

35. Potassium transport in via proton symport (periplasm)
   H+ [periplasm] + Potassium [periplasm] => H+ [cytosol] + Potassium [cytosol]
   Genes: SEED_fig_6666666_304727_peg_1635 or SEED_fig_6666666_304727_peg_2580 or SEED_fig_6666666_304727_peg_4764 or (SEED_fig_6666666_304727_peg_1634 and SEED_fig_6666666_304727_peg_1635) or (SEED_fig_6666666_304727_peg_1635 and SEED_fig_6666666_304727_peg_4764)

36. Potassium transport out via proton antiport (periplasm)
   Potassium [cytosol] + H+ [periplasm] => H+ [cytosol] + Potassium [periplasm]
   Genes: SEED_fig_6666666_304727_peg_3063 or SEED_fig_6666666_304727_peg_4269

Genes: SEED_fig_6666666_304727_peg_825, SEED_fig_6666666_304727_peg_3735, SEED_fig_6666666_304727_peg_4131, SEED_fig_6666666_304727_peg_436, SEED_fig_6666666_304727_peg_1631, SEED_fig_6666666_304727_peg_532, SEED_fig_6666666_304727_peg_2213, SEED_fig_6666666_304727_peg_2216, SEED_fig_6666666_304727_peg_3739, SEED_fig_6666666_304727_peg_2819, SEED_fig_6666666_304727_peg_1635, SEED_fig_6666666_304727_peg_2580, SEED_fig_6666666_304727_peg_4764, SEED_fig_6666666_304727_peg_1634, SEED_fig_6666666_304727_peg_3063, SEED_fig_6666666_304727_peg_4269, SEED_fig_6666666_304727_peg_4306, SEED_fig_6666666_304727_peg_384, SEED_fig_6666666_304727_peg_338, SEED_fig_6666666_304727_peg_339, SEED_fig_6666666_304727_peg_340, SEED_fig_6666666_304727_peg_1645, SEED_fig_6666666_304727_peg_1186, SEED_fig_6666666_304727_peg_1893, SEED_fig_6666666_304727_peg_3561, SEED_fig_6666666_304727_peg_4710, SEED_fig_6666666_304727_peg_3246, SEED_fig_6666666_304727_peg_3208, SEED_fig_6666666_304727_peg_2528, SEED_fig_6666666_304727_peg_2725, SEED_fig_6666666_304727_peg_1228, SEED_fig_6666666_304727_peg_4092, SEED_fig_6666666_304727_peg_1230, SEED_fig_6666666_304727_peg_1227